Bekaert2010_chimpanzee_inferred_metabolic_network (BioModels MODEL1008120000): genome-scale metabolic model of Pan troglodytes
Publication: PMID 21051442
Orthologous iso-enzyme metabolic network for Pan troglodytes
Copy number alterations in the mammalian metabolic network co-occur in clusters
Michael Bekaert and Gavin C. Conant
Clusters of innovation in the mammalian metabolic network
18th Annual International Conference on Intelligent System fot Molecular Biology. Boston, USA, July 11-13th, 2010
Gene references from ensembl release 50
This biomodel is an inferred model based on the Human metabolic network (MODEL6399676120)

The model has 921 reactions, 2331 metabolites and 0 genes. Metabolites by compartment: cytosol 831, mitochondria 364, GolgiApparatus 268, endoplasmicReticulum 221, extraorganism 213, lysosome 208, peroxisome 140, nucleus 86.

Subsystems (reactions, genes):
- Reactions with no subsystem: 682, 0
- Transport reactions: 239, 0